A KEGG organism pathway
Organism: Rathayibacter iranicus (Prokaryotes > Bacteria > Actinomycetota > Rathayibacter) (part 5 of 6)
Projected from a reference pathway through KEGG orthologs, so not all of it need apply to this organism.

Further reactions:
- Enolpyruvoyl-2-diphospho-5'-guanosine <=> Dehydro coenzyme F420-0. Enolpyruvoyl-2-diphospho-5'-guanosine + 7,8-Didemethyl-8-hydroxy-5-deazariboflavin <=> GMP + Dehydro coenzyme F420-0 (R12648, EC 2.7.8.28). Catalysed by LPPG:FO 2-phospho-L-lactate transferase: C7V51_05515.
- 2-Oxoglutarate <=> Succinyl-CoA. 2-Oxoglutarate + CoA + NAD+ <=> Succinyl-CoA + CO2 + NADH + H+ (R08549, EC 1.2.1.105). Catalysed by dihydrolipoyl dehydrogenase: lpdA; multifunctional 2-oxoglutarate metabolism enzyme: kgd.
- D-Glutamate <=> D-Glutamine. D-Glutamine + H2O <=> D-Glutamate + Ammonia (R01579, EC 3.5.1.2). Catalysed by phosphoribosylformylglycinamidine synthase subunit PurQ / glutaminase: C7V51_13400.
- 2-Hydroxy-6-oxoocta-2,4,7-trienoate <=> 3-Vinylcatechol. 3-Vinylcatechol + Oxygen <=> 2-Hydroxy-6-oxoocta-2,4,7-trienoate (R05404, EC 1.13.11.2). Catalysed by catechol 2,3-dioxygenase: C7V51_13410.
- (S)-Methylmalonate semialdehyde <=> Propanoyl-CoA. (S)-Methylmalonate semialdehyde + CoA + NAD+ <=> Propanoyl-CoA + CO2 + NADH + H+ (R00935, EC 1.2.1.27). Catalysed by malonate-semialdehyde dehydrogenase (acetylating) / methylmalonate-semialdehyde dehydrogenase: mmsA.
- (S)-Methylmalonate semialdehyde <=> L-3-Aminoisobutanoate. L-3-Aminoisobutanoate + 2-Oxoglutarate <=> (S)-Methylmalonate semialdehyde + L-Glutamate (R04188, EC 2.6.1.22). Catalysed by 4-aminobutyrate aminotransferase / (S)-3-amino-2-methylpropionate transaminase / 5-aminovalerate transaminase: gabT.
- 2-Methylpropanoyl-CoA <=> [Dihydrolipoyllysine-residue (2-methylpropanoyl)transferase] S-(2-methylpropanoyl)dihydrolipoyllysine. 2-Methylpropanoyl-CoA + Enzyme N6-(dihydrolipoyl)lysine <=> CoA + [Dihydrolipoyllysine-residue (2-methylpropanoyl)transferase] S-(2-methylpropanoyl)dihydrolipoyllysine (R02662, EC 2.3.1.168). Catalysed by 2-oxoisovalerate dehydrogenase E2 component (dihydrolipoyl transacylase): C7V51_10955.
- 2-Phenylacetamide <=> Phenylacetic acid. 2-Phenylacetamide + H2O <=> Phenylacetic acid + Ammonia (R02540, EC 3.5.1.4). Catalysed by amidase: C7V51_00750, C7V51_05415.
- Mandelonitrile <=> Prunasin. Prunasin + H2O <=> Mandelonitrile + D-Glucose (R02558, EC 3.2.1.21). Catalysed by beta-glucosidase: C7V51_00740, C7V51_09795.
- Prunasin <=> Amygdalin. Prunasin + D-Glucose <=> Amygdalin + H2O (R02985, EC 3.2.1.21). Catalysed by beta-glucosidase: C7V51_00740, C7V51_09795.
- Quercetin <=> Isoquercitrin. Isoquercitrin + H2O <=> Quercetin + beta-D-Glucose (R13065, EC 3.2.1.21). Catalysed by beta-glucosidase: C7V51_00740, C7V51_09795.
- Itaconate <=> Itaconyl-CoA. ATP + Itaconate + CoA <=> ADP + Orthophosphate + Itaconyl-CoA (R02404, EC 6.2.1.5). Catalysed by succinyl-CoA synthetase alpha subunit: C7V51_08985; succinyl-CoA synthetase beta subunit: C7V51_08990.
- D-Fructose 6-phosphate <=> D-Fructose 1,6-bisphosphate. Diphosphate + D-Fructose 6-phosphate <=> Orthophosphate + D-Fructose 1,6-bisphosphate (R00764, EC 2.7.1.90). Catalysed by ATP-dependent phosphofructokinase / diphosphate-dependent phosphofructokinase: C7V51_10265.
- GTP <=> Guanosine 3'-diphosphate 5'-triphosphate. ATP + GTP <=> AMP + Guanosine 3'-diphosphate 5'-triphosphate (R00429, EC 2.7.6.5). Catalysed by GTP diphosphokinase / guanosine-3',5'-bis(diphosphate) 3'-diphosphatase: C7V51_03615; GTP pyrophosphokinase: C7V51_14515.
- Guanosine 3'-diphosphate 5'-triphosphate <=> Guanosine 3',5'-bis(diphosphate). Guanosine 3'-diphosphate 5'-triphosphate + H2O <=> Guanosine 3',5'-bis(diphosphate) + Orthophosphate (R03409, EC 3.6.1.11, 3.6.1.40). Catalysed by exopolyphosphatase / guanosine-5'-triphosphate,3'-diphosphate pyrophosphatase: C7V51_10880.
- Guanosine 3',5'-bis(diphosphate) <=> GDP. Guanosine 3',5'-bis(diphosphate) + H2O <=> GDP + Diphosphate (R00336, EC 3.1.7.2). Catalysed by GTP diphosphokinase / guanosine-3',5'-bis(diphosphate) 3'-diphosphatase: C7V51_03615.
- GDP <=> GTP. GTP + Pyruvate <=> GDP + Phosphoenolpyruvate (R00430, EC 2.7.1.40). Catalysed by pyruvate kinase: pyk.
- Guanine <=> GMP. GMP + Diphosphate <=> Guanine + 5-Phospho-alpha-D-ribose 1-diphosphate (R01229, EC 2.4.2.8). Catalysed by hypoxanthine phosphoribosyltransferase: hpt (C7V51_14555).
- Xanthine <=> Xanthosine 5'-phosphate. Xanthosine 5'-phosphate + Diphosphate <=> Xanthine + 5-Phospho-alpha-D-ribose 1-diphosphate (R02142, EC 2.4.2.8). Catalysed by hypoxanthine phosphoribosyltransferase: hpt.
- Xanthosine 5'-phosphate <=> Xanthosine. Xanthosine 5'-phosphate + H2O <=> Xanthosine + Orthophosphate (R02719, EC 3.1.3.5). Catalysed by 5'-nucleotidase: C7V51_13650; 5'-nucleotidase: C7V51_13120.
- Xanthosine <=> Xanthine. Xanthosine + Orthophosphate <=> Xanthine + alpha-D-Ribose 1-phosphate (R02297, EC 2.4.2.1). Catalysed by purine-nucleoside phosphorylase: C7V51_07975.
- dGTP <=> dGMP. dGTP + H2O <=> dGMP + Diphosphate (R01855, EC 3.6.1.-). Catalysed by XTP/dITP diphosphohydrolase: rdgB (C7V51_01065).
- dGTP <=> Deoxyguanosine. dGTP + H2O <=> Deoxyguanosine + Triphosphate (R01856, EC 3.1.5.1). Catalysed by dGTPase: C7V51_05780, C7V51_14955.
- Deoxyguanosine <=> dGMP. dGMP + H2O <=> Deoxyguanosine + Orthophosphate (R01968, EC 3.1.3.5). Catalysed by 5'-nucleotidase: C7V51_13650; 5'-nucleotidase: C7V51_13120.
- Deoxyguanosine <=> Guanine. Deoxyguanosine + Orthophosphate <=> Guanine + 2-Deoxy-D-ribose 1-phosphate (R01969, EC 2.4.2.1). Catalysed by purine-nucleoside phosphorylase: C7V51_07975.
- Dihydrofolate <=> Folate. Dihydrofolate + NAD+ <=> Folate + NADH + H+ (R02235, EC 1.5.1.3). Catalysed by dihydrofolate reductase: C7V51_02930.
- Folate <=> Tetrahydrofolate. Tetrahydrofolate + 2 NAD+ <=> Folate + 2 NADH + 2 H+ (R00937, EC 1.5.1.3). Catalysed by dihydrofolate reductase: C7V51_02930.
- Tetrahydrofolate <=> 10-Formyltetrahydrofolate. 10-Formyltetrahydrofolate + H2O <=> Formate + Tetrahydrofolate (R00944, EC 3.5.1.10). Catalysed by formyltetrahydrofolate deformylase: purU (C7V51_08810).
- Folinic acid <=> 5,10-Methenyltetrahydrofolate. ATP + Folinic acid + H+ <=> ADP + Orthophosphate + 5,10-Methenyltetrahydrofolate (R02301, EC 6.3.3.2). Catalysed by 5-formyltetrahydrofolate cyclo-ligase: C7V51_08245.
- Tetrahydrofolate <=> 10-Formyltetrahydrofolate. L-Methionyl-tRNA + 10-Formyltetrahydrofolate <=> Tetrahydrofolate + N-Formylmethionyl-tRNA (R03940, EC 2.1.2.9). Catalysed by methionyl-tRNA formyltransferase: fmt (C7V51_03795).
- Tetrahydrofolate <=> 5,10-Methenyltetrahydrofolate. 5'-Phosphoribosylglycinamide + 5,10-Methenyltetrahydrofolate + H2O <=> 5'-Phosphoribosyl-N-formylglycinamide + Tetrahydrofolate (R04326, EC 2.1.2.2). Catalysed by phosphoribosylglycinamide formyltransferase 1: C7V51_08870.
- Folate <=> Tetrahydrofolate. Tetrahydrofolate + 2 NADP+ <=> Folate + 2 NADPH + 2 H+ (R00940, EC 1.5.1.3). Catalysed by dihydrofolate reductase: C7V51_02930.
- Dihydrofolate <=> Folate. Dihydrofolate + NADP+ <=> Folate + NADPH + H+ (R02236, EC 1.5.1.3). Catalysed by dihydrofolate reductase: C7V51_02930.
- L-Methionine <=> Methanethiol. O-Acetyl-L-homoserine + Methanethiol <=> L-Methionine + Acetate (R00651, EC 2.5.1.49). Catalysed by O-acetylhomoserine (thiol)-lyase: C7V51_00320, C7V51_03955, C7V51_07475.
- Thiosulfate <=> Sulfite. Thiosulfate + Cyanide ion <=> Sulfite + Thiocyanate (R01931, EC 2.8.1.1). Catalysed by thiosulfate/3-mercaptopyruvate sulfurtransferase: C7V51_00295, C7V51_04505.
- Adenylyl sulfate <=> P1,P4-Bis(5'-adenosyl)tetraphosphate. Adenylyl sulfate + ATP <=> Sulfate + P1,P4-Bis(5'-adenosyl)tetraphosphate (R01618, EC 2.7.7.53). Catalysed by ATP adenylyltransferase: C7V51_03555.
- Adenosine <=> Adenine. Adenosine + Orthophosphate <=> Adenine + alpha-D-Ribose 1-phosphate (R01561, EC 2.4.2.1). Catalysed by purine-nucleoside phosphorylase: C7V51_07975.
- AMP <=> Adenine. AMP + Diphosphate <=> Adenine + 5-Phospho-alpha-D-ribose 1-diphosphate (R00190, EC 2.4.2.7). Catalysed by adenine phosphoribosyltransferase: C7V51_00690.
- P1,P4-Bis(5'-adenosyl)tetraphosphate <=> ADP. ADP + ATP <=> Orthophosphate + P1,P4-Bis(5'-adenosyl)tetraphosphate (R00126, EC 2.7.7.53). Catalysed by ATP adenylyltransferase: C7V51_03555.
- 3',5'-Cyclic AMP <=> AMP. 3',5'-Cyclic AMP + H2O <=> AMP (R00191, EC 3.1.4.53). Catalysed by 3',5'-cyclic-AMP phosphodiesterase: C7V51_05190, C7V51_06290.
- dATP <=> dADP. dATP + Pyruvate <=> dADP + Phosphoenolpyruvate (R01138, EC 2.7.1.40). Catalysed by pyruvate kinase: pyk.
- dADP <=> dAMP. ATP + dAMP <=> ADP + dADP (R01547, EC 2.7.4.3). Catalysed by adenylate kinase: C7V51_03935, C7V51_09335.
- dAMP <=> Deoxyadenosine. dAMP + H2O <=> Deoxyadenosine + Orthophosphate (R02088, EC 3.1.3.5). Catalysed by 5'-nucleotidase: C7V51_13650; 5'-nucleotidase: C7V51_13120.
- Deoxyadenosine <=> Deoxyinosine. Deoxyadenosine + H2O <=> Deoxyinosine + Ammonia (R02556, EC 3.5.4.4). Catalysed by adenosine deaminase: C7V51_07995.
- Deoxyadenosine <=> Adenine. Deoxyadenosine + Orthophosphate <=> Adenine + 2-Deoxy-D-ribose 1-phosphate (R02557, EC 2.4.2.1). Catalysed by purine-nucleoside phosphorylase: C7V51_07975.
- Methanesulfonic acid <=> Sulfite. Methanesulfonic acid + Reduced FMN + Oxygen <=> FMN + Sulfite + H2O + Formaldehyde (R10206, EC 1.14.14.34, 1.14.14.5). Catalysed by FMN reductase: C7V51_09940.
- 1-(5'-Phosphoribosyl)-5-amino-4-imidazolecarboxamide <=> 5-Amino-4-imidazolecarboxyamide. 1-(5'-Phosphoribosyl)-5-amino-4-imidazolecarboxamide + Diphosphate <=> 5-Amino-4-imidazolecarboxyamide + 5-Phospho-alpha-D-ribose 1-diphosphate (R04378, EC 2.4.2.7). Catalysed by adenine phosphoribosyltransferase: C7V51_00690.
- Hypoxanthine <=> Adenine. Adenine + H2O <=> Hypoxanthine + Ammonia (R01244, EC 3.5.4.2). Catalysed by adenine deaminase: C7V51_15950.
- Hypoxanthine <=> Deoxyinosine. Deoxyinosine + Orthophosphate <=> Hypoxanthine + 2-Deoxy-D-ribose 1-phosphate (R02748, EC 2.4.2.1). Catalysed by purine-nucleoside phosphorylase: C7V51_07975.
- IMP <=> Hypoxanthine. IMP + Diphosphate <=> Hypoxanthine + 5-Phospho-alpha-D-ribose 1-diphosphate (R01132, EC 2.4.2.8). Catalysed by hypoxanthine phosphoribosyltransferase: hpt.
- IMP <=> GMP. IMP + Ammonia + NADP+ <=> GMP + NADPH + H+ (R01134, EC 1.7.1.7). Catalysed by GMP reductase: C7V51_07555.
- Dimethylallyl diphosphate <=> tRNA containing 6-isopentenyladenosine. Dimethylallyl diphosphate + tRNA adenine <=> Diphosphate + tRNA containing 6-isopentenyladenosine (R01122, EC 2.5.1.75). Catalysed by tRNA dimethylallyltransferase: C7V51_01730.
- 3-Methyl-2-oxobutanoic acid <=> [Dihydrolipoyllysine-residue (2-methylpropanoyl)transferase] S-(2-methylpropanoyl)dihydrolipoyllysine. 3-Methyl-2-oxobutanoic acid + Enzyme N6-(lipoyl)lysine <=> [Dihydrolipoyllysine-residue (2-methylpropanoyl)transferase] S-(2-methylpropanoyl)dihydrolipoyllysine + CO2 (R01701, EC 1.2.4.4). Catalysed by 2-oxoisovalerate dehydrogenase E1 component subunit alpha: C7V51_10965; 2-oxoisovalerate dehydrogenase E1 component subunit beta: C7V51_10960.
- 2-Oxobutanoate <=> 2-(alpha-Hydroxypropyl)thiamine diphosphate. 2-Oxobutanoate + Thiamin diphosphate <=> 2-(alpha-Hydroxypropyl)thiamine diphosphate + CO2 (R10996, EC 1.2.4.4). Catalysed by 2-oxoisovalerate dehydrogenase E1 component subunit alpha: C7V51_10965; 2-oxoisovalerate dehydrogenase E1 component subunit beta: C7V51_10960.
- 2-(alpha-Hydroxypropyl)thiamine diphosphate <=> Enzyme N6-(S-propyldihydrolipoyl)lysine. 2-(alpha-Hydroxypropyl)thiamine diphosphate + Enzyme N6-(lipoyl)lysine <=> Enzyme N6-(S-propyldihydrolipoyl)lysine + Thiamin diphosphate (R10997, EC 1.2.4.4). Catalysed by 2-oxoisovalerate dehydrogenase E1 component subunit alpha: C7V51_10965; 2-oxoisovalerate dehydrogenase E1 component subunit beta: C7V51_10960.
- (S)-3-Methyl-2-oxopentanoic acid <=> [Dihydrolipoyllysine-residue (2-methylpropanoyl)transferase] S-(2-methylbutanoyl)dihydrolipoyllysine. (S)-3-Methyl-2-oxopentanoic acid + Enzyme N6-(lipoyl)lysine <=> [Dihydrolipoyllysine-residue (2-methylpropanoyl)transferase] S-(2-methylbutanoyl)dihydrolipoyllysine + CO2 (R04225, EC 1.2.4.4). Catalysed by 2-oxoisovalerate dehydrogenase E1 component subunit alpha: C7V51_10965; 2-oxoisovalerate dehydrogenase E1 component subunit beta: C7V51_10960.
- (S)-2-Methylbutanoyl-CoA <=> [Dihydrolipoyllysine-residue (2-methylpropanoyl)transferase] S-(2-methylbutanoyl)dihydrolipoyllysine. (S)-2-Methylbutanoyl-CoA + Enzyme N6-(dihydrolipoyl)lysine <=> CoA + [Dihydrolipoyllysine-residue (2-methylpropanoyl)transferase] S-(2-methylbutanoyl)dihydrolipoyllysine (R03174, EC 2.3.1.168). Catalysed by 2-oxoisovalerate dehydrogenase E2 component (dihydrolipoyl transacylase): C7V51_10955.
- alpha-D-Glucose <=> D-Fructose (R00878, EC 5.3.1.5). Catalysed by xylose isomerase: C7V51_15990.
- D-Fructose <=> D-Fructose 6-phosphate. ATP + D-Fructose <=> ADP + D-Fructose 6-phosphate (R00760, EC 2.7.1.4). Catalysed by fructokinase: C7V51_08325, C7V51_13820.
- D-Fructose 1-phosphate <=> Glycerone phosphate. D-Fructose 1-phosphate <=> Glycerone phosphate + D-Glyceraldehyde (R02568, EC 4.1.2.13). Catalysed by fructose-bisphosphate aldolase, class II: C7V51_07300.
- D-Fructose 1-phosphate <=> D-Fructose 1,6-bisphosphate. ATP + D-Fructose 1-phosphate <=> ADP + D-Fructose 1,6-bisphosphate (R13203, EC 2.7.1.56). Catalysed by 1-phosphofructokinase: C7V51_08080.
- D-Fructose <=> D-Fructose 1-phosphate. Protein N(pi)-phospho-L-histidine + D-Fructose <=> Protein histidine + D-Fructose 1-phosphate (R03232, EC 2.7.1.202). Catalysed by fructose PTS system EIIA component: C7V51_08085; fructose PTS system EIIBC or EIIC component: C7V51_08090.
- alpha-D-Glucose <=> beta-D-Glucose (R01602, EC 5.1.3.3). Catalysed by aldose 1-epimerase: C7V51_08770.
- beta-D-Glucose <=> beta-D-Glucose 6-phosphate. ATP + beta-D-Glucose <=> ADP + beta-D-Glucose 6-phosphate (R01600, EC 2.7.1.2). Catalysed by glucokinase: C7V51_02305.
- beta-D-Glucose <=> beta-D-Glucose 6-phosphate. Polyphosphate + beta-D-Glucose <=> Polyphosphate + beta-D-Glucose 6-phosphate (R02187, EC 2.7.1.63). Catalysed by polyphosphate glucokinase: C7V51_04685, C7V51_14985.
- alpha-D-Glucose <=> Dextrin. Dextrin + H2O <=> D-Glucose + Dextrin (R01791, EC 3.2.1.10). Catalysed by oligo-1,6-glucosidase: C7V51_01625.
- CTP <=> CMP. CTP + H2O <=> CMP + Diphosphate (R00515, EC 3.6.1.-). Catalysed by nucleoside triphosphate pyrophosphatase: C7V51_07960.
- CMP <=> Cytidine. CMP + H2O <=> Cytidine + Orthophosphate (R00511, EC 3.1.3.5). Catalysed by 5'-nucleotidase: C7V51_13650; 5'-nucleotidase: C7V51_13120.
- Cytidine <=> Uridine. Cytidine + H2O <=> Uridine + Ammonia (R01878, EC 3.5.4.5). Catalysed by cytidine deaminase: C7V51_08005.
- CDP <=> CMP. ATP + CMP <=> ADP + CDP (R00512, EC 2.7.4.25). Catalysed by CMP/dCMP kinase: cmk (C7V51_01975).
- dCTP <=> dUTP. dCTP + H2O <=> dUTP + Ammonia (R02325, EC 3.5.4.13). Catalysed by dCTP deaminase: C7V51_10480.
- dUDP <=> dUMP. ATP + dUMP <=> ADP + dUDP (R02098, EC 2.7.4.9). Catalysed by dTMP kinase: C7V51_00075.
- L-Serine <=> Dehydroalanine. L-Serine <=> Dehydroalanine + H2O (R00590, EC 4.3.1.17). Catalysed by L-serine dehydratase: C7V51_00305.
- L-Serine <=> L-Cysteine. L-Serine + Hydrogen sulfide <=> L-Cysteine + H2O (R00891, EC 4.2.1.22). Catalysed by cystathionine beta-synthase: C7V51_15715.
- L-Serine <=> 5,10-Methylenetetrahydromethanopterin. L-Serine + 5,6,7,8-Tetrahydromethanopterin <=> 5,10-Methylenetetrahydromethanopterin + Glycine + H2O (R09099, EC 2.1.2.1). Catalysed by glycine hydroxymethyltransferase: C7V51_08800.
- Uroporphyrinogen I <=> Coproporphyrinogen I. Uroporphyrinogen I <=> Coproporphyrinogen I + 4 CO2 (R04972, EC 4.1.1.37). Catalysed by uroporphyrinogen decarboxylase: C7V51_10360.
- Protoporphyrin <=> Magnesium protoporphyrin. ATP + Protoporphyrin + Magnesium cation + H2O <=> ADP + Orthophosphate + Magnesium protoporphyrin + 2 H+ (R03877, EC 6.6.1.1). Catalysed by magnesium chelatase subunit I: C7V51_14305.
- Heme <=> Heme O. Heme + H2O + trans,trans-Farnesyl diphosphate <=> Heme O + Diphosphate (R07411, EC 2.5.1.141). Catalysed by heme o synthase: C7V51_04145.
- Heme O <=> Heme A. Heme O + H2O + 2 Acceptor <=> Heme A + 2 Reduced acceptor (R07412, EC 1.17.99.9). Catalysed by heme a synthase: C7V51_04150.
- Heme <=> Biliverdin. Heme + 6 Reduced ferredoxin + 3 Oxygen + 6 H+ <=> Biliverdin + Fe2+ + CO + 6 Oxidized ferredoxin + 3 H2O (R11579, EC 1.14.15.20). Catalysed by heme oxygenase (biliverdin-producing, ferredoxin): C7V51_10530.
- Hydroxyproline <=> L-1-Pyrroline-3-hydroxy-5-carboxylate. Hydroxyproline + NAD+ <=> L-1-Pyrroline-3-hydroxy-5-carboxylate + NADH + H+ (R03291, EC 1.5.1.2). Catalysed by pyrroline-5-carboxylate reductase: C7V51_15055.
- Hydroxyproline <=> L-1-Pyrroline-3-hydroxy-5-carboxylate. Hydroxyproline + NADP+ <=> L-1-Pyrroline-3-hydroxy-5-carboxylate + NADPH + H+ (R03293, EC 1.5.1.2). Catalysed by pyrroline-5-carboxylate reductase: C7V51_15055.
- alpha-D-Ribose 1-phosphate <=> D-Ribose 5-phosphate (R01057, EC 5.4.2.2). Catalysed by phosphoglucomutase: C7V51_09710.
- UMP <=> UTP. UTP + H2O <=> UMP + Diphosphate (R00662, EC 3.6.1.-). Catalysed by nucleoside triphosphate pyrophosphatase: C7V51_07960.
- UMP <=> Uridine. UMP + H2O <=> Uridine + Orthophosphate (R00963, EC 3.1.3.5). Catalysed by 5'-nucleotidase: C7V51_13650; 5'-nucleotidase: C7V51_13120.
- UMP <=> Uracil. UMP + Diphosphate <=> Uracil + 5-Phospho-alpha-D-ribose 1-diphosphate (R00966, EC 2.4.2.9). Catalysed by uracil phosphoribosyltransferase: C7V51_15040; pyrimidine operon attenuation protein / uracil phosphoribosyltransferase: C7V51_03735.
- Thiamin diphosphate <=> Thiamin monophosphate. Thiamin diphosphate + H2O <=> Thiamin monophosphate + Orthophosphate (R00615, EC 3.6.1.-). Catalysed by ribosome biogenesis GTPase / thiamine phosphate phosphatase: rsgA.
- Thiamin diphosphate <=> Thiamin triphosphate. Thiamin diphosphate + ADP <=> Thiamin triphosphate + AMP (R11319, EC 2.7.4.3). Catalysed by adenylate kinase: C7V51_03935, C7V51_09335.
- Inositol 1-phosphate <=> myo-Inositol. Inositol 1-phosphate + H2O <=> myo-Inositol + Orthophosphate (R01185, EC 3.1.3.25). Catalysed by myo-inositol-1(or 4)-monophosphatase: C7V51_15295.
- Menaquinone <=> Menaquinol. Menaquinone + H+ + NADH <=> Menaquinol + NAD+ (R02964, EC 1.6.5.2). Catalysed by NAD(P)H dehydrogenase (quinone): C7V51_12735.
- 2-Polyprenyl-6-methoxy-1,4-benzoquinone <=> 2-Polyprenyl-3-methyl-6-methoxy-1,4-benzoquinone. 2-Polyprenyl-6-methoxy-1,4-benzoquinone + S-Adenosyl-L-methionine <=> 2-Polyprenyl-3-methyl-6-methoxy-1,4-benzoquinone + S-Adenosyl-L-homocysteine (R08774). Catalysed by demethylmenaquinone methyltransferase / 2-methoxy-6-polyprenyl-1,4-benzoquinol methylase: C7V51_15240.
- Links Ubiquinol and Ubiquinone. 2 Ubiquinol + Oxygen + 4 H+ <=> 2 Ubiquinone + 2 H2O + 4 H+ (R11325, EC 7.1.1.7). Catalysed by cytochrome bd ubiquinol oxidase subunit I: C7V51_06035; cytochrome bd ubiquinol oxidase subunit II: cydB (C7V51_06030).
- L-Homocysteine <=> L-Methionine. S-Methyl-L-methionine + L-Homocysteine <=> 2 L-Methionine (R11063, EC 2.1.1.10). Catalysed by homocysteine S-methyltransferase: C7V51_06480.
- meso-2,6-Diaminoheptanedioate <=> UDP-N-acetylmuramoyl-L-alanyl-gamma-D-glutamyl-meso-2,6-diaminopimelate. ATP + UDP-N-acetylmuramoyl-L-alanyl-D-glutamate + meso-2,6-Diaminoheptanedioate <=> ADP + Orthophosphate + UDP-N-acetylmuramoyl-L-alanyl-gamma-D-glutamyl-meso-2,6-diaminopimelate (R02788, EC 6.3.2.13). Catalysed by UDP-N-acetylmuramoyl-L-alanyl-D-glutamate--2,6-diaminopimelate ligase: C7V51_02360, C7V51_09785.
- UDP-N-acetylmuramoyl-L-alanyl-gamma-D-glutamyl-meso-2,6-diaminopimelate <=> UDP-N-acetylmuramoyl-L-alanyl-D-glutamyl-6-carboxy-L-lysyl-D-alanyl-D-alanine. ATP + UDP-N-acetylmuramoyl-L-alanyl-gamma-D-glutamyl-meso-2,6-diaminopimelate + D-Alanyl-D-alanine <=> ADP + Orthophosphate + UDP-N-acetylmuramoyl-L-alanyl-D-glutamyl-6-carboxy-L-lysyl-D-alanyl-D-alanine (R04617, EC 6.3.2.10). Catalysed by UDP-N-acetylmuramoyl-tripeptide--D-alanyl-D-alanine ligase: C7V51_02365.
- UDP-N-acetylmuramoyl-L-alanyl-D-glutamyl-6-carboxy-L-lysyl-D-alanyl-D-alanine <=> Undecaprenyl-diphospho-N-acetylmuramoyl-L-alanyl-D-glutamyl-meso-2,6-diaminopimeloyl-D-alanyl-D-alanine. UDP-N-acetylmuramoyl-L-alanyl-D-glutamyl-6-carboxy-L-lysyl-D-alanyl-D-alanine + di-trans,poly-cis-Undecaprenyl phosphate <=> UMP + Undecaprenyl-diphospho-N-acetylmuramoyl-L-alanyl-D-glutamyl-meso-2,6-diaminopimeloyl-D-alanyl-D-alanine (R05630, EC 2.7.8.13). Catalysed by phospho-N-acetylmuramoyl-pentapeptide-transferase: C7V51_02370.
- Undecaprenyl-diphospho-N-acetylmuramoyl-L-alanyl-D-glutamyl-meso-2,6-diaminopimeloyl-D-alanyl-D-alanine <=> Undecaprenyl-diphospho-N-acetylmuramoyl-(N-acetylglucosamine)-L-alanyl-D-glutamyl-meso-2,6-diaminopimeloyl-D-alanyl-D-alanine. Undecaprenyl-diphospho-N-acetylmuramoyl-L-alanyl-D-glutamyl-meso-2,6-diaminopimeloyl-D-alanyl-D-alanine + UDP-N-acetyl-alpha-D-glucosamine <=> Undecaprenyl-diphospho-N-acetylmuramoyl-(N-acetylglucosamine)-L-alanyl-D-glutamyl-meso-2,6-diaminopimeloyl-D-alanyl-D-alanine + UDP (R05032, EC 2.4.1.227). Catalysed by UDP-N-acetylglucosamine--N-acetylmuramyl-(pentapeptide) pyrophosphoryl-undecaprenol N-acetylglucosamine transferase: C7V51_02385, C7V51_11070.
- Sucrose <=> D-Glucose + D-Fructose. Sucrose + H2O <=> D-Fructose + D-Glucose (R00801, EC 3.2.1.10, 3.2.1.20). Catalysed by oligo-1,6-glucosidase: C7V51_01625; alpha-glucosidase: C7V51_00425, C7V51_15305.
- D-Glucose <=> Sucrose. D-Glucose + Levan <=> Sucrose + Levan (R05140, EC 2.4.1.10). Catalysed by levansucrase: C7V51_03695.
- Sucrose <=> D-Fructose. Sucrose + Amylose <=> D-Fructose + Amylose (R01823, EC 2.4.1.4). Catalysed by amylosucrase: C7V51_00975.
- UDP-glucose <=> alpha,alpha'-Trehalose 6-phosphate. UDP-glucose + alpha-D-Glucose 6-phosphate <=> UDP + alpha,alpha'-Trehalose 6-phosphate (R02737, EC 2.4.1.15). Catalysed by trehalose 6-phosphate synthase: C7V51_01195.
- alpha,alpha'-Trehalose 6-phosphate <=> alpha,alpha-Trehalose. alpha,alpha'-Trehalose 6-phosphate + H2O <=> alpha,alpha-Trehalose + Orthophosphate (R02778, EC 3.1.3.12). Catalysed by trehalose 6-phosphate phosphatase: otsB (C7V51_01200).
- Cellobiose <=> D-Glucose. Cellobiose + H2O <=> 2 D-Glucose (R00306, EC 3.2.1.21). Catalysed by beta-glucosidase: C7V51_00740, C7V51_09795.
- Cellodextrin <=> Cellobiose. Cellodextrin + (n-2) H2O <=> (n-2) D-Glucose + Cellobiose (R02887, EC 3.2.1.21). Catalysed by beta-glucosidase: C7V51_00740, C7V51_09795.
- beta-D-Glucoside <=> D-Glucose. beta-D-Glucoside + H2O <=> D-Glucose + ROH (R03527, EC 3.2.1.21). Catalysed by beta-glucosidase: C7V51_00740, C7V51_09795.
- L-Arabinose <=> L-Ribulose (R01761, EC 5.3.1.4). Catalysed by L-arabinose isomerase: C7V51_14255.
- O-Succinyl-L-homoserine <=> 2-Oxobutanoate. O-Succinyl-L-homoserine + H2O <=> 2-Oxobutanoate + Succinate + Ammonia (R00999, EC 2.5.1.48). Catalysed by cystathionine gamma-synthase: C7V51_15720.
- O-Succinyl-L-homoserine <=> L-Homocysteine. O-Succinyl-L-homoserine + Hydrogen sulfide <=> L-Homocysteine + Succinate (R01288, EC 2.5.1.48). Catalysed by cystathionine gamma-synthase: C7V51_15720.
- (Indol-3-yl)acetamide <=> Indole-3-acetate. (Indol-3-yl)acetamide + H2O <=> Indole-3-acetate + Ammonia (R03096, EC 3.5.1.4). Catalysed by amidase: C7V51_00750, C7V51_05415.
- 3-Hydroxyanthranilate <=> Cinnavalininate. 2 3-Hydroxyanthranilate + 4 Oxygen <=> Cinnavalininate + 2 Superoxide + 2 Hydrogen peroxide + 2 H+ (R02670, EC 1.11.1.6). Catalysed by catalase: C7V51_13425.
- Nicotinate D-ribonucleotide <=> Nicotinate. Nicotinate D-ribonucleotide + Diphosphate + ADP + Orthophosphate <=> Nicotinate + 5-Phospho-alpha-D-ribose 1-diphosphate + ATP + H2O + H+ (R01724, EC 6.3.4.21). Catalysed by nicotinate phosphoribosyltransferase: C7V51_01050.
- Nicotinate <=> Nicotinamide. Nicotinamide + H2O <=> Nicotinate + Ammonia (R01268, EC 3.5.1.19). Catalysed by nicotinamidase/pyrazinamidase: C7V51_00105.
- Nicotinate D-ribonucleotide <=> Deamino-NAD+. Deamino-NAD+ + H2O <=> AMP + Nicotinate D-ribonucleotide (R03004, EC 3.6.1.22). Catalysed by NAD+ diphosphatase: C7V51_00870.
- Nicotinate D-ribonucleotide <=> Nicotinate D-ribonucleoside. Nicotinate D-ribonucleotide + H2O <=> Nicotinate D-ribonucleoside + Orthophosphate (R03346, EC 3.1.3.5). Catalysed by 5'-nucleotidase: C7V51_13650; 5'-nucleotidase: C7V51_13120.
- Nicotinate D-ribonucleoside <=> Nicotinate. Nicotinate D-ribonucleoside + Orthophosphate <=> Nicotinate + alpha-D-Ribose 1-phosphate + H+ (R02295, EC 2.4.2.1). Catalysed by purine-nucleoside phosphorylase: C7V51_07975.
- NAD+ <=> NADP+. ATP + NAD+ <=> ADP + NADP+ (R00104, EC 2.7.1.23). Catalysed by NAD+ kinase: C7V51_01925.
- dGDP <=> dGTP. dGTP + Pyruvate <=> dGDP + Phosphoenolpyruvate (R01858, EC 2.7.1.40). Catalysed by pyruvate kinase: pyk.
- dGDP <=> dGMP. ATP + dGMP <=> ADP + dGDP (R02090, EC 2.7.4.8). Catalysed by guanylate kinase: C7V51_03770.
- dCDP <=> dCMP. ATP + dCMP <=> ADP + dCDP (R01665, EC 2.7.4.25). Catalysed by CMP/dCMP kinase: cmk.
- Links Enzyme N6-(lipoyl)lysine + 4-Methyl-2-oxopentanoate and [Dihydrolipoyllysine-residue (2-methylpropanoyl)transferase] S-(3-methylbutanoyl)dihydrolipoyllysine. 4-Methyl-2-oxopentanoate + Enzyme N6-(lipoyl)lysine <=> [Dihydrolipoyllysine-residue (2-methylpropanoyl)transferase] S-(3-methylbutanoyl)dihydrolipoyllysine + CO2 (R01702, EC 1.2.4.4). Catalysed by 2-oxoisovalerate dehydrogenase E1 component subunit alpha: C7V51_10965; 2-oxoisovalerate dehydrogenase E1 component subunit beta: C7V51_10960.
- L-Alanine <=> Pyruvate. L-Alanine + NAD+ + H2O <=> Pyruvate + Ammonia + NADH + H+ (R00396, EC 1.4.1.1). Catalysed by alanine dehydrogenase: ald (C7V51_02185).
- L-Alanine <=> D-Alanine (R00401, EC 5.1.1.1). Catalysed by alanine racemase: alr (C7V51_09165).
- 2,3-Dihydroxytoluene <=> 2-Hydroxy-6-keto-2,4-heptadienoate. 2,3-Dihydroxytoluene + Oxygen <=> 2-Hydroxy-6-keto-2,4-heptadienoate (R04089, EC 1.13.11.2). Catalysed by catechol 2,3-dioxygenase: C7V51_13410.
- 4-Guanidinobutanamide <=> 4-Guanidinobutanoate. 4-Guanidinobutanamide + H2O <=> 4-Guanidinobutanoate + Ammonia (R03180, EC 3.5.1.4). Catalysed by amidase: C7V51_00750, C7V51_05415.
- Indole <=> L-Tryptophan. L-Serine + Indole <=> L-Tryptophan + H2O (R00674, EC 4.2.1.20). Catalysed by tryptophan synthase alpha chain: C7V51_03850; tryptophan synthase beta chain: trpB.
- Pyridoxal phosphate <=> Pyridoxamine phosphate. Pyridoxamine phosphate + H2O + Oxygen <=> Pyridoxal phosphate + Ammonia + Hydrogen peroxide (R00277, EC 1.4.3.5). Catalysed by pyridoxamine 5'-phosphate oxidase: C7V51_04025.
- D-Gluconic acid <=> D-Glucono-1,5-lactone. D-Glucono-1,5-lactone + H2O <=> D-Gluconic acid (R01519, EC 3.1.1.17). Catalysed by gluconolactonase: C7V51_11310.
- D-Gluconic acid <=> 6-Phospho-D-gluconate. ATP + D-Gluconic acid <=> ADP + 6-Phospho-D-gluconate (R01737, EC 2.7.1.12). Catalysed by gluconokinase: C7V51_02180.
- O-Phospho-L-serine <=> L-Cysteine. O-Phospho-L-serine + Hydrogen sulfide <=> L-Cysteine + Orthophosphate (R07274, EC 2.5.1.47). Catalysed by cysteine synthase: cysK.
- Thymine <=> Thymidine. Thymidine + Orthophosphate <=> Thymine + 2-Deoxy-D-ribose 1-phosphate (R01570, EC 2.4.2.4). Catalysed by thymidine phosphorylase: C7V51_08000.
- Thymidine <=> dTMP. ATP + Thymidine <=> ADP + dTMP (R01567, EC 2.7.1.21). Catalysed by thymidine kinase: C7V51_16125.
- dTTP <=> dTMP. dTTP + H2O <=> dTMP + Diphosphate (R11323, EC 3.6.1.-). Catalysed by nucleoside triphosphate pyrophosphatase: C7V51_07960.
- Thymidine <=> dTMP. dTMP + H2O <=> Thymidine + Orthophosphate (R01569, EC 3.1.3.5). Catalysed by 5'-nucleotidase: C7V51_13650; 5'-nucleotidase: C7V51_13120.
- 3-Oxopimeloyl-CoA <=> Glutaryl-CoA. 3-Oxopimeloyl-CoA + CoA <=> Glutaryl-CoA + Acetyl-CoA (R05586, EC 2.3.1.16). Catalysed by acetyl-CoA acyltransferase: C7V51_04530.
- Biotin <=> Biotinyl-5'-AMP. ATP + Biotin <=> Diphosphate + Biotinyl-5'-AMP (R01074, EC 6.3.4.15). Catalysed by BirA family transcriptional regulator, biotin operon repressor / biotin---[acetyl-CoA-carboxylase] ligase: C7V51_07920.
- Biotinyl-5'-AMP <=> Holo-[carboxylase]. Biotinyl-5'-AMP + Apo-[carboxylase] <=> AMP + Holo-[carboxylase] (R05145, EC 6.3.4.15). Catalysed by BirA family transcriptional regulator, biotin operon repressor / biotin---[acetyl-CoA-carboxylase] ligase: C7V51_07920.
- Allantoate <=> (S)-Ureidoglycine. Allantoate + H2O <=> (S)-Ureidoglycine + Ammonia + CO2 (R02423, EC 3.5.3.9). Catalysed by allantoate deiminase: C7V51_05400.
- HCO3- <=> CO2. HCO3- + H+ <=> CO2 + H2O (R10092, EC 4.2.1.1). Catalysed by carbonic anhydrase: C7V51_07335.
- (S)-Ureidoglycine <=> Glycine. (S)-Ureidoglycine + Glyoxylate <=> Glycine + Oxalureate (R10908, EC 2.6.1.112). Catalysed by (S)-ureidoglycine---glyoxylate transaminase: C7V51_05405.
- ADP-glucose <=> alpha-Maltose 1-phosphate. ADP-glucose + D-Glucose 1-phosphate <=> ADP + alpha-Maltose 1-phosphate (R11530, EC 2.4.1.342). Catalysed by alpha-maltose-1-phosphate synthase: C7V51_04240.

This pathway is Metabolic pathways - Rathayibacter iranicus.
KEGG pathway ria01100
